Pathway: Biosynthesis of secondary metabolites - Shewanella japonica (part 1 of 3)
KEGG pathway sja01110
Organism: Shewanella japonica (Prokaryotes > Bacteria > other Gammaproteobacteria > Shewanella)
The steps and any description are KEGG's general ones. This genome's genes are matched to them by orthology.
Class: Pathway map

Heme biosynthesis, plants and bacteria, glutamate => heme (module M00121, complete in this genome):
1) L-Glutamate <=> L-Glutamyl-tRNA(Glu). tRNA(Glu) + L-Glutamate + ATP <=> L-Glutamyl-tRNA(Glu) + Diphosphate + AMP (R05578, EC 6.1.1.17). Catalysed by glutamyl-tRNA synthetase: SJ2017_2813.
2) L-Glutamyl-tRNA(Glu) <=> (S)-4-Amino-5-oxopentanoate. L-Glutamyl-tRNA(Glu) + NADPH + H+ <=> (S)-4-Amino-5-oxopentanoate + tRNA(Glu) + NADP+ (R04109, EC 1.2.1.70). Catalysed by glutamyl-tRNA reductase: SJ2017_1046.
3) (S)-4-Amino-5-oxopentanoate <=> 5-Aminolevulinate. 5-Aminolevulinate <=> (S)-4-Amino-5-oxopentanoate (R02272, EC 5.4.3.8). Catalysed by glutamate-1-semialdehyde 2,1-aminomutase: SJ2017_1195.
4) 5-Aminolevulinate <=> Porphobilinogen. 2 5-Aminolevulinate <=> Porphobilinogen + 2 H2O (R00036, EC 4.2.1.24). Catalysed by porphobilinogen synthase: SJ2017_3745.
5) Porphobilinogen <=> Hydroxymethylbilane. 4 Porphobilinogen + H2O <=> Hydroxymethylbilane + 4 Ammonia (R00084, EC 2.5.1.61). Catalysed by hydroxymethylbilane synthase: SJ2017_3791.
6) Hydroxymethylbilane <=> Uroporphyrinogen III. Hydroxymethylbilane <=> Uroporphyrinogen III + H2O (R03165, EC 4.2.1.75). Catalysed by uroporphyrinogen-III synthase: SJ2017_3792.
7) Uroporphyrinogen III <=> Coproporphyrinogen III. Uroporphyrinogen III <=> Coproporphyrinogen III + 4 CO2 (R03197, EC 4.1.1.37). Catalysed by uroporphyrinogen decarboxylase: SJ2017_3729.
8) Coproporphyrinogen III <=> Protoporphyrinogen IX. Coproporphyrinogen III + Oxygen <=> Protoporphyrinogen IX + 2 CO2 + 2 H2O (R03220, EC 1.3.3.3). Catalysed by coproporphyrinogen III oxidase: SJ2017_0032. Alternatively: Coproporphyrinogen III + 2 S-Adenosyl-L-methionine <=> Protoporphyrinogen IX + 2 CO2 + 2 L-Methionine + 2 5'-Deoxyadenosine (R06895, EC 1.3.98.3). Catalysed by oxygen-independent coproporphyrinogen III oxidase: SJ2017_0043.
9) Protoporphyrinogen IX <=> Protoporphyrin. Protoporphyrinogen IX + 3 Quinone <=> Protoporphyrin + 3 Hydroquinone (R09489, EC 1.3.5.3). Catalysed by menaquinone-dependent protoporphyrinogen oxidase: SJ2017_0018, SJ2017_0020, SJ2017_3313.
10) Protoporphyrin <=> Heme. Protoporphyrin + Fe2+ <=> Heme + 2 H+ (R00310, EC 4.98.1.1). Catalysed by protoporphyrin/coproporphyrin ferrochelatase: SJ2017_1323.

Valine/isoleucine biosynthesis, pyruvate => valine / 2-oxobutanoate => isoleucine (module M00019, complete in this genome):
1) Pyruvate <=> (S)-2-Acetolactate. (S)-2-Acetolactate + CO2 <=> 2 Pyruvate (R00226, EC 2.2.1.6). Catalysed by acetolactate synthase I/II/III large subunit: SJ2017_2341, SJ2017_3814; acetolactate synthase I/III small subunit: SJ2017_2342; acetolactate synthase II small subunit: SJ2017_3813.
2) (S)-2-Acetolactate <=> 3-Hydroxy-3-methyl-2-oxobutanoic acid (R05071, EC 1.1.1.86). Catalysed by ketol-acid reductoisomerase: SJ2017_3815.
3) 3-Hydroxy-3-methyl-2-oxobutanoic acid <=> (R)-2,3-Dihydroxy-3-methylbutanoate. (R)-2,3-Dihydroxy-3-methylbutanoate + NADP+ <=> 3-Hydroxy-3-methyl-2-oxobutanoic acid + NADPH + H+ (R04440, EC 1.1.1.86). Catalysed by ketol-acid reductoisomerase: SJ2017_3815.
Alternative to steps 2-3: (S)-2-Acetolactate => (R)-2,3-Dihydroxy-3-methylbutanoate. (R)-2,3-Dihydroxy-3-methylbutanoate + NADP+ <=> (S)-2-Acetolactate + NADPH + H+ (R04439, EC 1.1.1.86). Catalysed by ketol-acid reductoisomerase: SJ2017_3815.
4) (R)-2,3-Dihydroxy-3-methylbutanoate <=> 3-Methyl-2-oxobutanoic acid. (R)-2,3-Dihydroxy-3-methylbutanoate <=> 3-Methyl-2-oxobutanoic acid + H2O (R04441, EC 4.2.1.9). Catalysed by dihydroxy-acid dehydratase: SJ2017_3811.
5) 3-Methyl-2-oxobutanoic acid <=> L-Valine. L-Valine + 2-Oxoglutarate <=> 3-Methyl-2-oxobutanoic acid + L-Glutamate (R01214, EC 2.6.1.42). Catalysed by branched-chain amino acid aminotransferase: SJ2017_3812, SJ2017_3825.
6) New starting compound: 2-Oxobutanoate <=> (S)-2-Aceto-2-hydroxybutanoate. Pyruvate + 2-Oxobutanoate <=> (S)-2-Aceto-2-hydroxybutanoate + CO2 (R08648, EC 2.2.1.6). Catalysed by acetolactate synthase I/II/III large subunit: SJ2017_2341, SJ2017_3814; acetolactate synthase I/III small subunit: SJ2017_2342; acetolactate synthase II small subunit: SJ2017_3813.
7) (S)-2-Aceto-2-hydroxybutanoate <=> (R)-3-Hydroxy-3-methyl-2-oxopentanoate (R05069, EC 1.1.1.86). Catalysed by ketol-acid reductoisomerase: SJ2017_3815.
8) (R)-3-Hydroxy-3-methyl-2-oxopentanoate <=> (R)-2,3-Dihydroxy-3-methylpentanoate. (R)-2,3-Dihydroxy-3-methylpentanoate + NADP+ <=> (R)-3-Hydroxy-3-methyl-2-oxopentanoate + NADPH + H+ (R05068, EC 1.1.1.86). Catalysed by ketol-acid reductoisomerase: SJ2017_3815.
9) (R)-2,3-Dihydroxy-3-methylpentanoate <=> (S)-3-Methyl-2-oxopentanoic acid. (R)-2,3-Dihydroxy-3-methylpentanoate <=> (S)-3-Methyl-2-oxopentanoic acid + H2O (R05070, EC 4.2.1.9). Catalysed by dihydroxy-acid dehydratase: SJ2017_3811.
10) (S)-3-Methyl-2-oxopentanoic acid <=> L-Isoleucine. L-Isoleucine + 2-Oxoglutarate <=> (S)-3-Methyl-2-oxopentanoic acid + L-Glutamate (R02199, EC 2.6.1.42). Catalysed by branched-chain amino acid aminotransferase: SJ2017_3812, SJ2017_3825.

Histidine biosynthesis, PRPP => histidine (module M00026, complete in this genome):
1) 5-Phospho-alpha-D-ribose 1-diphosphate <=> 1-(5-Phospho-D-ribosyl)-ATP. 1-(5-Phospho-D-ribosyl)-ATP + Diphosphate <=> ATP + 5-Phospho-alpha-D-ribose 1-diphosphate (R01071, EC 2.4.2.17). Catalysed by ATP phosphoribosyltransferase: SJ2017_2278.
2) 1-(5-Phospho-D-ribosyl)-ATP <=> Phosphoribosyl-AMP. 1-(5-Phospho-D-ribosyl)-ATP + H2O <=> Phosphoribosyl-AMP + Diphosphate (R04035, EC 3.6.1.31). Catalysed by phosphoribosyl-AMP cyclohydrolase / phosphoribosyl-ATP pyrophosphohydrolase: SJ2017_2285.
3) Phosphoribosyl-AMP <=> 5-(5-Phospho-D-ribosylaminoformimino)-1-(5-phosphoribosyl)-imidazole-4-carboxamide. Phosphoribosyl-AMP + H2O <=> 5-(5-Phospho-D-ribosylaminoformimino)-1-(5-phosphoribosyl)-imidazole-4-carboxamide (R04037, EC 3.5.4.19). Catalysed by phosphoribosyl-AMP cyclohydrolase / phosphoribosyl-ATP pyrophosphohydrolase: SJ2017_2285.
4) 5-(5-Phospho-D-ribosylaminoformimino)-1-(5-phosphoribosyl)-imidazole-4-carboxamide <=> N-(5'-Phospho-D-1'-ribulosylformimino)-5-amino-1-(5''-phospho-D-ribosyl)-4-imidazolecarboxamide (R04640, EC 5.3.1.16). Catalysed by phosphoribosylformimino-5-aminoimidazole carboxamide ribotide isomerase: SJ2017_2283.
5) N-(5'-Phospho-D-1'-ribulosylformimino)-5-amino-1-(5''-phospho-D-ribosyl)-4-imidazolecarboxamide <=> D-erythro-1-(Imidazol-4-yl)glycerol 3-phosphate. N-(5'-Phospho-D-1'-ribulosylformimino)-5-amino-1-(5''-phospho-D-ribosyl)-4-imidazolecarboxamide + L-Glutamine <=> D-erythro-1-(Imidazol-4-yl)glycerol 3-phosphate + 1-(5'-Phosphoribosyl)-5-amino-4-imidazolecarboxamide + L-Glutamate (R04558, EC 4.3.2.10). Catalysed by imidazole glycerol-phosphate synthase subunit HisF: SJ2017_2284; imidazole glycerol-phosphate synthase subunit HisH: SJ2017_2282.
6) D-erythro-1-(Imidazol-4-yl)glycerol 3-phosphate <=> 3-(Imidazol-4-yl)-2-oxopropyl phosphate. D-erythro-1-(Imidazol-4-yl)glycerol 3-phosphate <=> 3-(Imidazol-4-yl)-2-oxopropyl phosphate + H2O (R03457, EC 4.2.1.19). Catalysed by imidazoleglycerol-phosphate dehydratase / histidinol-phosphatase: SJ2017_2281.
7) 3-(Imidazol-4-yl)-2-oxopropyl phosphate <=> L-Histidinol phosphate. L-Histidinol phosphate + 2-Oxoglutarate <=> 3-(Imidazol-4-yl)-2-oxopropyl phosphate + L-Glutamate (R03243, EC 2.6.1.9). Catalysed by histidinol-phosphate aminotransferase: SJ2017_2280.
8) L-Histidinol phosphate <=> L-Histidinol. L-Histidinol phosphate + H2O <=> L-Histidinol + Orthophosphate (R03013, EC 3.1.3.15). Catalysed by imidazoleglycerol-phosphate dehydratase / histidinol-phosphatase: SJ2017_2281.
9) L-Histidinol <=> L-Histidinal. L-Histidinol + NAD+ <=> L-Histidinal + NADH + H+ (R03012, EC 1.1.1.23). Catalysed by histidinol dehydrogenase: SJ2017_2279.
10) L-Histidinal <=> L-Histidine. L-Histidinal + H2O + NAD+ <=> L-Histidine + NADH + H+ (R01163, EC 1.1.1.23). Catalysed by histidinol dehydrogenase: SJ2017_2279.

Riboflavin biosynthesis, plants and bacteria, GTP => riboflavin/FMN/FAD (module M00125, complete in this genome):
1) GTP <=> 2,5-Diamino-6-(5-phospho-D-ribosylamino)pyrimidin-4(3H)-one. GTP + 4 H2O <=> Formate + 2,5-Diamino-6-(5-phospho-D-ribosylamino)pyrimidin-4(3H)-one + 2 Orthophosphate (R00425, EC 3.5.4.25). Catalysed by GTP cyclohydrolase II: SJ2017_2594; 3,4-dihydroxy 2-butanone 4-phosphate synthase / GTP cyclohydrolase II: SJ2017_3120.
2) 2,5-Diamino-6-(5-phospho-D-ribosylamino)pyrimidin-4(3H)-one <=> 5-Amino-6-(5'-phosphoribosylamino)uracil. 2,5-Diamino-6-(5-phospho-D-ribosylamino)pyrimidin-4(3H)-one + H2O <=> 5-Amino-6-(5'-phosphoribosylamino)uracil + Ammonia (R03459, EC 3.5.4.26). Catalysed by diaminohydroxyphosphoribosylaminopyrimidine deaminase / 5-amino-6-(5-phosphoribosylamino)uracil reductase: SJ2017_3122.
3) 5-Amino-6-(5'-phosphoribosylamino)uracil <=> 5-Amino-6-(5'-phospho-D-ribitylamino)uracil. 5-Amino-6-(5'-phospho-D-ribitylamino)uracil + NADP+ <=> 5-Amino-6-(5'-phosphoribosylamino)uracil + NADPH + H+ (R03458, EC 1.1.1.193). Catalysed by diaminohydroxyphosphoribosylaminopyrimidine deaminase / 5-amino-6-(5-phosphoribosylamino)uracil reductase: SJ2017_3122.
4) 5-Amino-6-(5'-phospho-D-ribitylamino)uracil <=> 5-Amino-6-(1-D-ribitylamino)uracil. 5-Amino-6-(5'-phospho-D-ribitylamino)uracil + H2O <=> 5-Amino-6-(1-D-ribitylamino)uracil + Orthophosphate (R07280, EC 3.1.3.104). Catalysed by FMN hydrolase / 5-amino-6-(5-phospho-D-ribitylamino)uracil phosphatase: SJ2017_3783.
5) New starting compound: D-Ribulose 5-phosphate <=> L-3,4-Dihydroxybutan-2-one 4-phosphate. D-Ribulose 5-phosphate <=> L-3,4-Dihydroxybutan-2-one 4-phosphate + Formate (R07281, EC 4.1.99.12). Catalysed by 3,4-dihydroxy 2-butanone 4-phosphate synthase: SJ2017_0104; 3,4-dihydroxy 2-butanone 4-phosphate synthase / GTP cyclohydrolase II: SJ2017_3120.
6) 5-Amino-6-(1-D-ribitylamino)uracil + L-3,4-Dihydroxybutan-2-one 4-phosphate <=> 6,7-Dimethyl-8-(D-ribityl)lumazine. 5-Amino-6-(1-D-ribitylamino)uracil + L-3,4-Dihydroxybutan-2-one 4-phosphate <=> 6,7-Dimethyl-8-(D-ribityl)lumazine + 2 H2O + Orthophosphate (R04457, EC 2.5.1.78). Catalysed by 6,7-dimethyl-8-ribityllumazine synthase: SJ2017_3119.
7) 6,7-Dimethyl-8-(D-ribityl)lumazine <=> Riboflavin. 2 6,7-Dimethyl-8-(D-ribityl)lumazine <=> Riboflavin + 5-Amino-6-(1-D-ribitylamino)uracil (R00066, EC 2.5.1.9). Catalysed by riboflavin synthase: SJ2017_2024, SJ2017_3121.
8) Riboflavin <=> FMN. ATP + Riboflavin <=> ADP + FMN (R00549, EC 2.7.1.26). Catalysed by riboflavin kinase / FMN adenylyltransferase: SJ2017_1273.
9) FMN <=> FAD. ATP + FMN <=> Diphosphate + FAD (R00161, EC 2.7.7.2). Catalysed by riboflavin kinase / FMN adenylyltransferase: SJ2017_1273.

Menaquinone biosynthesis, chorismate (+ polyprenyl-PP) => menaquinol (module M00116, complete in this genome):
1) Chorismate <=> Isochorismate (R01717, EC 5.4.4.2). Catalysed by menaquinone-specific isochorismate synthase: SJ2017_0080.
2) Isochorismate <=> 2-Succinyl-5-enolpyruvyl-6-hydroxy-3-cyclohexene-1-carboxylate. Isochorismate + 2-Oxoglutarate <=> 2-Succinyl-5-enolpyruvyl-6-hydroxy-3-cyclohexene-1-carboxylate + CO2 (R08165, EC 2.2.1.9). Catalysed by 2-succinyl-5-enolpyruvyl-6-hydroxy-3-cyclohexene-1-carboxylate synthase: SJ2017_0218.
3) 2-Succinyl-5-enolpyruvyl-6-hydroxy-3-cyclohexene-1-carboxylate <=> (1R,6R)-6-Hydroxy-2-succinylcyclohexa-2,4-diene-1-carboxylate. 2-Succinyl-5-enolpyruvyl-6-hydroxy-3-cyclohexene-1-carboxylate <=> (1R,6R)-6-Hydroxy-2-succinylcyclohexa-2,4-diene-1-carboxylate + Pyruvate (R08166, EC 4.2.99.20). Catalysed by 2-succinyl-6-hydroxy-2,4-cyclohexadiene-1-carboxylate synthase: SJ2017_0217.
4) (1R,6R)-6-Hydroxy-2-succinylcyclohexa-2,4-diene-1-carboxylate <=> 2-Succinylbenzoate. 2-Succinylbenzoate + H2O <=> (1R,6R)-6-Hydroxy-2-succinylcyclohexa-2,4-diene-1-carboxylate (R04031, EC 4.2.1.113). Catalysed by o-succinylbenzoate synthase: SJ2017_0216.
5) 2-Succinylbenzoate <=> 2-Succinylbenzoyl-CoA. ATP + 2-Succinylbenzoate + CoA <=> AMP + Diphosphate + 2-Succinylbenzoyl-CoA (R04030, EC 6.2.1.26). Catalysed by o-succinylbenzoate---CoA ligase: SJ2017_0215.
6) 2-Succinylbenzoyl-CoA <=> 1,4-Dihydroxy-2-naphthoyl-CoA. 2-Succinylbenzoyl-CoA <=> 1,4-Dihydroxy-2-naphthoyl-CoA + H2O (R07263, EC 4.1.3.36). Catalysed by naphthoate synthase: SJ2017_4157.
7) 1,4-Dihydroxy-2-naphthoyl-CoA <=> 1,4-Dihydroxy-2-naphthoate. 1,4-Dihydroxy-2-naphthoyl-CoA + H2O <=> 1,4-Dihydroxy-2-naphthoate + CoA (R07262, EC 3.1.2.28). Catalysed by 1,4-dihydroxy-2-naphthoyl-CoA hydrolase: SJ2017_0734.
8) 1,4-Dihydroxy-2-naphthoate + all-trans-Polyprenyl diphosphate <=> Demethylmenaquinol. all-trans-Polyprenyl diphosphate + 1,4-Dihydroxy-2-naphthoate <=> Demethylmenaquinol + Diphosphate + CO2 (R10757, EC 2.5.1.74). Catalysed by 1,4-dihydroxy-2-naphthoate polyprenyltransferase: SJ2017_2817.
9) Demethylmenaquinol <=> Menaquinol. Demethylmenaquinol + S-Adenosyl-L-methionine <=> Menaquinol + S-Adenosyl-L-homocysteine (R09736, EC 2.1.1.163). Catalysed by demethylmenaquinone methyltransferase / 2-methoxy-6-polyprenyl-1,4-benzoquinol methylase: SJ2017_3736.

Ubiquinone biosynthesis, prokaryotes, chorismate (+ polyprenyl-PP) => ubiquinol (module M00117, complete in this genome):
1) Chorismate <=> 4-Hydroxybenzoate. 4-Hydroxybenzoate + Pyruvate <=> Chorismate (R01302, EC 4.1.3.40). Catalysed by chorismate lyase: SJ2017_4081.
2) 4-Hydroxybenzoate + all-trans-Polyprenyl diphosphate <=> 4-Hydroxy-3-polyprenylbenzoate. all-trans-Polyprenyl diphosphate + 4-Hydroxybenzoate <=> 4-Hydroxy-3-polyprenylbenzoate + Diphosphate (R05000, EC 2.5.1.39). Catalysed by 4-hydroxybenzoate polyprenyltransferase: SJ2017_3666.
3) 4-Hydroxy-3-polyprenylbenzoate <=> 2-Polyprenylphenol. 2-Polyprenylphenol + CO2 <=> 4-Hydroxy-3-polyprenylbenzoate (R04985, EC 4.1.1.98). Catalysed by 4-hydroxy-3-polyprenylbenzoate decarboxylase: SJ2017_3647; flavin prenyltransferase: SJ2017_3470.
4) 2-Polyprenylphenol <=> 2-Polyprenyl-6-hydroxyphenol. 2-Polyprenylphenol + NADPH + H+ + Oxygen <=> 2-Polyprenyl-6-hydroxyphenol + NADP+ + H2O (R08768, EC 1.14.13.240). Catalysed by 2-polyprenylphenol 6-hydroxylase: SJ2017_0796.
5) 2-Polyprenyl-6-hydroxyphenol <=> 2-Polyprenyl-6-methoxyphenol. 2-Polyprenyl-6-hydroxyphenol + S-Adenosyl-L-methionine <=> 2-Polyprenyl-6-methoxyphenol + S-Adenosyl-L-homocysteine (R08769, EC 2.1.1.222). Catalysed by 2-polyprenyl-6-hydroxyphenyl methylase / 3-demethylubiquinone-9 3-methyltransferase: SJ2017_2127.
6) 2-Polyprenyl-6-methoxyphenol <=> 2-Methoxy-6-all-trans-polyprenyl-1,4-benzoquinol. 2-Polyprenyl-6-methoxyphenol + Oxygen <=> 2-Methoxy-6-all-trans-polyprenyl-1,4-benzoquinol + H2O (R12658, EC 1.14.13.-). Catalysed by 2-octaprenyl-6-methoxyphenol hydroxylase: SJ2017_0795.
7) 2-Methoxy-6-all-trans-polyprenyl-1,4-benzoquinol <=> 5-Methoxy-2-methyl-3-(all-trans-polyprenyl)benzene-1,4-diol. S-Adenosyl-L-methionine + 2-Methoxy-6-all-trans-polyprenyl-1,4-benzoquinol <=> S-Adenosyl-L-homocysteine + 5-Methoxy-2-methyl-3-(all-trans-polyprenyl)benzene-1,4-diol (R09737, EC 2.1.1.201). Catalysed by demethylmenaquinone methyltransferase / 2-methoxy-6-polyprenyl-1,4-benzoquinol methylase: SJ2017_3736.
8) 5-Methoxy-2-methyl-3-(all-trans-polyprenyl)benzene-1,4-diol <=> 3-Demethylubiquinol. 5-Methoxy-2-methyl-3-(all-trans-polyprenyl)benzene-1,4-diol + Reduced acceptor + Oxygen <=> 3-Demethylubiquinol + Acceptor + H2O (R12067, EC 1.14.99.60). Catalysed by 3-demethoxyubiquinol 3-hydroxylase: SJ2017_1019.
9) 3-Demethylubiquinol <=> Ubiquinol. S-Adenosyl-L-methionine + 3-Demethylubiquinol <=> S-Adenosyl-L-homocysteine + Ubiquinol (R12657, EC 2.1.1.64). Catalysed by 2-polyprenyl-6-hydroxyphenyl methylase / 3-demethylubiquinone-9 3-methyltransferase: SJ2017_2127.

Ubiquinone biosynthesis, O2-independent, prokaryotes, chorismate (+ polyprenyl-PP) => ubiquinol (module M00989, complete in this genome):
1) Chorismate <=> 4-Hydroxybenzoate. Reaction R01302 (SJ2017_4081), as in step 1 of module M00117.
2) 4-Hydroxybenzoate + all-trans-Polyprenyl diphosphate <=> 4-Hydroxy-3-polyprenylbenzoate. Reaction R05000 (SJ2017_3666), as in step 2 of module M00117.
3) 4-Hydroxy-3-polyprenylbenzoate <=> 2-Polyprenylphenol. Reaction R04985 (SJ2017_3647, SJ2017_3470), as in step 3 of module M00117.
4) 2-Polyprenylphenol <=> 2-Polyprenyl-6-hydroxyphenol. 2-Polyprenylphenol + Prephenate + Acceptor <=> 2-Polyprenyl-6-hydroxyphenol + Phenylpyruvate + CO2 + Reduced acceptor (R13439, EC 1.97.1.15). Catalysed by 2-(all-trans-polyprenyl)phenol 6-hydroxylase (prephenate) UbiU: SJ2017_3137; 2-(all-trans-polyprenyl)phenol 6-hydroxylase (prephenate) UbiV: SJ2017_3138.
5) 2-Polyprenyl-6-hydroxyphenol <=> 2-Polyprenyl-6-methoxyphenol. Reaction R08769 (SJ2017_2127), as in step 5 of module M00117.
6) 2-Polyprenyl-6-methoxyphenol <=> 2-Methoxy-6-all-trans-polyprenyl-1,4-benzoquinol. 2-Polyprenyl-6-methoxyphenol + Prephenate + Acceptor <=> 2-Methoxy-6-all-trans-polyprenyl-1,4-benzoquinol + Phenylpyruvate + CO2 + Reduced acceptor (R13440, EC 1.97.1.15). Catalysed by 2-(all-trans-polyprenyl)phenol 6-hydroxylase (prephenate) UbiU: SJ2017_3137; 2-(all-trans-polyprenyl)phenol 6-hydroxylase (prephenate) UbiV: SJ2017_3138.
7) 2-Methoxy-6-all-trans-polyprenyl-1,4-benzoquinol <=> 5-Methoxy-2-methyl-3-(all-trans-polyprenyl)benzene-1,4-diol. Reaction R09737 (SJ2017_3736), as in step 7 of module M00117.
8) 5-Methoxy-2-methyl-3-(all-trans-polyprenyl)benzene-1,4-diol <=> 3-Demethylubiquinol. 5-Methoxy-2-methyl-3-(all-trans-polyprenyl)benzene-1,4-diol + Prephenate + Acceptor <=> 3-Demethylubiquinol + Phenylpyruvate + CO2 + Reduced acceptor (R13441, EC 1.97.1.15). Catalysed by 2-(all-trans-polyprenyl)phenol 6-hydroxylase (prephenate) UbiU: SJ2017_3137; 2-(all-trans-polyprenyl)phenol 6-hydroxylase (prephenate) UbiV: SJ2017_3138.
9) 3-Demethylubiquinol <=> Ubiquinol. Reaction R12657 (SJ2017_2127), as in step 9 of module M00117.

Shikimate pathway, phosphoenolpyruvate + erythrose-4P => chorismate (module M00022, complete in this genome):
1) Phosphoenolpyruvate + D-Erythrose 4-phosphate <=> 2-Dehydro-3-deoxy-D-arabino-heptonate 7-phosphate. Phosphoenolpyruvate + D-Erythrose 4-phosphate + H2O <=> 2-Dehydro-3-deoxy-D-arabino-heptonate 7-phosphate + Orthophosphate (R01826, EC 2.5.1.54). Catalysed by 3-deoxy-7-phosphoheptulonate synthase: SJ2017_0766, SJ2017_1248, SJ2017_2321.
2) 2-Dehydro-3-deoxy-D-arabino-heptonate 7-phosphate <=> 3-Dehydroquinate. 2-Dehydro-3-deoxy-D-arabino-heptonate 7-phosphate <=> 3-Dehydroquinate + Orthophosphate (R03083, EC 4.2.3.4). Catalysed by 3-dehydroquinate synthase: SJ2017_3940.
3) 3-Dehydroquinate <=> 3-Dehydroshikimate. 3-Dehydroquinate <=> 3-Dehydroshikimate + H2O (R03084, EC 4.2.1.10). Catalysed by 3-dehydroquinate dehydratase II: SJ2017_0587.
4) 3-Dehydroshikimate <=> Shikimate. Shikimate + NADP+ <=> 3-Dehydroshikimate + NADPH + H+ (R02413, EC 1.1.1.25). Catalysed by shikimate dehydrogenase: SJ2017_0036.
5) Shikimate <=> Shikimate 3-phosphate. ATP + Shikimate <=> ADP + Shikimate 3-phosphate (R02412, EC 2.7.1.71). Catalysed by shikimate kinase: SJ2017_3941.
6) Shikimate 3-phosphate <=> 5-O-(1-Carboxyvinyl)-3-phosphoshikimate. Phosphoenolpyruvate + Shikimate 3-phosphate <=> Orthophosphate + 5-O-(1-Carboxyvinyl)-3-phosphoshikimate (R03460, EC 2.5.1.19). Catalysed by 3-phosphoshikimate 1-carboxyvinyltransferase: SJ2017_2122.
7) 5-O-(1-Carboxyvinyl)-3-phosphoshikimate <=> Chorismate. 5-O-(1-Carboxyvinyl)-3-phosphoshikimate <=> Chorismate + Orthophosphate (R01714, EC 4.2.3.5). Catalysed by chorismate synthase: SJ2017_2766.

Tryptophan biosynthesis, chorismate => tryptophan (module M00023, complete in this genome):
1) Chorismate <=> Anthranilate. Chorismate + Ammonia <=> Anthranilate + Pyruvate + H2O (R00985, EC 4.1.3.27). Catalysed by anthranilate synthase component I: SJ2017_2713; anthranilate synthase component II: SJ2017_2714. Alternatively: Chorismate + L-Glutamine <=> Anthranilate + Pyruvate + L-Glutamate (R00986, EC 4.1.3.27). Catalysed by anthranilate synthase component I: SJ2017_2713; anthranilate synthase component II: SJ2017_2714.
2) Anthranilate <=> N-(5-Phospho-D-ribosyl)anthranilate. N-(5-Phospho-D-ribosyl)anthranilate + Diphosphate <=> Anthranilate + 5-Phospho-alpha-D-ribose 1-diphosphate (R01073, EC 2.4.2.18). Catalysed by anthranilate phosphoribosyltransferase: SJ2017_2715.
3) N-(5-Phospho-D-ribosyl)anthranilate <=> 1-(2-Carboxyphenylamino)-1-deoxy-D-ribulose 5-phosphate (R03509, EC 5.3.1.24). Catalysed by indole-3-glycerol phosphate synthase / phosphoribosylanthranilate isomerase: SJ2017_2716.
4) 1-(2-Carboxyphenylamino)-1-deoxy-D-ribulose 5-phosphate <=> Indoleglycerol phosphate. 1-(2-Carboxyphenylamino)-1-deoxy-D-ribulose 5-phosphate <=> Indoleglycerol phosphate + CO2 + H2O (R03508, EC 4.1.1.48). Catalysed by indole-3-glycerol phosphate synthase / phosphoribosylanthranilate isomerase: SJ2017_2716.
5) Indoleglycerol phosphate <=> L-Tryptophan. L-Serine + Indoleglycerol phosphate <=> L-Tryptophan + D-Glyceraldehyde 3-phosphate + H2O (R02722, EC 4.2.1.20). Catalysed by tryptophan synthase alpha chain: SJ2017_2718; tryptophan synthase beta chain: SJ2017_2717.

Glyoxylate cycle (module M00012, complete in this genome):
1) Acetyl-CoA + Oxaloacetate <=> Citrate. Citrate + CoA <=> Acetyl-CoA + H2O + Oxaloacetate (R00351, EC 2.3.3.1, 2.3.3.5). Catalysed by citrate synthase: SJ2017_2437; 2-methylcitrate synthase: SJ2017_1627.
2) Citrate <=> cis-Aconitate. Citrate <=> cis-Aconitate + H2O (R01325, EC 4.2.1.3). Catalysed by aconitate hydratase 2 / 2-methylisocitrate dehydratase: SJ2017_0420.
3) cis-Aconitate <=> Isocitrate. Isocitrate <=> cis-Aconitate + H2O (R01900, EC 4.2.1.3). Catalysed by aconitate hydratase 2 / 2-methylisocitrate dehydratase: SJ2017_0420.
4) Isocitrate <=> Glyoxylate. Isocitrate <=> Succinate + Glyoxylate (R00479, EC 4.1.3.1). Catalysed by isocitrate/methylisocitrate lyase: SJ2017_3047.
5) Acetyl-CoA + Glyoxylate <=> (S)-Malate. (S)-Malate + CoA <=> Acetyl-CoA + H2O + Glyoxylate (R00472, EC 2.3.3.9). Catalysed by malate synthase: SJ2017_3048.
6) (S)-Malate <=> Oxaloacetate. (S)-Malate + NAD+ <=> Oxaloacetate + NADH + H+ (R00342, EC 1.1.1.37). Catalysed by malate dehydrogenase: SJ2017_0779.

Threonine biosynthesis, aspartate => homoserine => threonine (module M00018, complete in this genome):
1) L-Aspartate <=> 4-Phospho-L-aspartate. ATP + L-Aspartate <=> ADP + 4-Phospho-L-aspartate (R00480, EC 2.7.2.4). Catalysed by aspartate kinase: SJ2017_0706; bifunctional aspartokinase / homoserine dehydrogenase 1: SJ2017_1258; bifunctional aspartokinase / homoserine dehydrogenase 2: SJ2017_0635.
2) 4-Phospho-L-aspartate <=> L-Aspartate 4-semialdehyde. L-Aspartate 4-semialdehyde + Orthophosphate + NADP+ <=> 4-Phospho-L-aspartate + NADPH + H+ (R02291, EC 1.2.1.11). Catalysed by aspartate-semialdehyde dehydrogenase: SJ2017_2757.
3) L-Aspartate 4-semialdehyde <=> L-Homoserine. L-Homoserine + NAD+ <=> L-Aspartate 4-semialdehyde + NADH + H+ (R01773, EC 1.1.1.3). Catalysed by bifunctional aspartokinase / homoserine dehydrogenase 1: SJ2017_1258; bifunctional aspartokinase / homoserine dehydrogenase 2: SJ2017_0635. Alternatively: L-Homoserine + NADP+ <=> L-Aspartate 4-semialdehyde + NADPH + H+ (R01775, EC 1.1.1.3). Catalysed by bifunctional aspartokinase / homoserine dehydrogenase 1: SJ2017_1258; bifunctional aspartokinase / homoserine dehydrogenase 2: SJ2017_0635.
4) L-Homoserine <=> O-Phospho-L-homoserine. ATP + L-Homoserine <=> ADP + O-Phospho-L-homoserine (R01771, EC 2.7.1.39). Catalysed by homoserine kinase: SJ2017_1259.
5) O-Phospho-L-homoserine <=> L-Threonine. O-Phospho-L-homoserine + H2O <=> L-Threonine + Orthophosphate (R01466, EC 4.2.3.1). Catalysed by threonine synthase: SJ2017_1260.

Leucine biosynthesis, 2-oxoisovalerate => 2-oxoisocaproate (module M00432, complete in this genome):
1) 3-Methyl-2-oxobutanoic acid + Acetyl-CoA <=> alpha-Isopropylmalate. alpha-Isopropylmalate + CoA <=> Acetyl-CoA + 3-Methyl-2-oxobutanoic acid + H2O (R01213, EC 2.3.3.13). Catalysed by 2-isopropylmalate synthase: SJ2017_0373.
2) alpha-Isopropylmalate <=> (2R,3S)-3-Isopropylmalate. alpha-Isopropylmalate <=> 2-Isopropylmaleate + H2O (R03968, EC 4.2.1.33). Catalysed by 3-isopropylmalate/(R)-2-methylmalate dehydratase large subunit: SJ2017_0375; 3-isopropylmalate/(R)-2-methylmalate dehydratase small subunit: SJ2017_0376. Then: (2R,3S)-3-Isopropylmalate <=> 2-Isopropylmaleate + H2O (R04001, EC 4.2.1.33). Catalysed by 3-isopropylmalate/(R)-2-methylmalate dehydratase large subunit: SJ2017_0375; 3-isopropylmalate/(R)-2-methylmalate dehydratase small subunit: SJ2017_0376.
3) (2R,3S)-3-Isopropylmalate => 4-Methyl-2-oxopentanoate. (2R,3S)-3-Isopropylmalate + NAD+ <=> (2S)-2-Isopropyl-3-oxosuccinate + NADH + H+ (R04426, EC 1.1.1.85). Catalysed by 3-isopropylmalate dehydrogenase: SJ2017_0374. Then: 4-Methyl-2-oxopentanoate + CO2 <=> (2S)-2-Isopropyl-3-oxosuccinate (R01652). Non-enzymatic.

dTDP-L-Rha biosynthesis, Glc-1P => dTDP-L-Rha (module M00793, complete in this genome):
1) D-Glucose 1-phosphate <=> dTDP-glucose. dTTP + D-Glucose 1-phosphate <=> Diphosphate + dTDP-glucose (R02328, EC 2.7.7.24). Catalysed by glucose-1-phosphate thymidylyltransferase: SJ2017_1332.
2) dTDP-glucose <=> dTDP-4-oxo-6-deoxy-D-glucose. dTDP-glucose <=> dTDP-4-oxo-6-deoxy-D-glucose + H2O (R06513, EC 4.2.1.46). Catalysed by dTDP-glucose 4,6-dehydratase: SJ2017_1331.
3) dTDP-4-oxo-6-deoxy-D-glucose <=> dTDP-4-dehydro-beta-L-rhamnose (R06514, EC 5.1.3.13). Catalysed by dTDP-4-dehydrorhamnose 3,5-epimerase: SJ2017_1352.
4) dTDP-4-dehydro-beta-L-rhamnose <=> dTDP-L-rhamnose. dTDP-L-rhamnose + NADP+ <=> dTDP-4-dehydro-beta-L-rhamnose + NADPH + H+ (R02777, EC 1.1.1.133). Catalysed by dTDP-4-dehydrorhamnose reductase: SJ2017_1353.

Phenylalanine biosynthesis, chorismate => phenylpyruvate => phenylalanine (module M00024, complete in this genome):
1) Chorismate <=> Prephenate (R01715, EC 5.4.99.5). Catalysed by chorismate mutase / prephenate dehydratase: SJ2017_1251; chorismate mutase / prephenate dehydrogenase: SJ2017_1249.
2) Prephenate <=> Phenylpyruvate. Prephenate <=> Phenylpyruvate + H2O + CO2 (R01373, EC 4.2.1.51). Catalysed by chorismate mutase / prephenate dehydratase: SJ2017_1251.
3) Phenylpyruvate <=> L-Phenylalanine. L-Phenylalanine + 2-Oxoglutarate <=> Phenylpyruvate + L-Glutamate (R00694, EC 2.6.1.1, 2.6.1.57, 2.6.1.9). Catalysed by aspartate aminotransferase: SJ2017_2123; histidinol-phosphate aminotransferase: SJ2017_2280; aromatic-amino-acid transaminase: SJ2017_2045.
